Organism: Parabacteroides goldsteinii dnLKV18
Category: Metabolite Pathway / Metabolic
Propagated by homology from SMP0001017

Description:
Phospholipids are membrane components in E. coli. The major phospholipids of E. coli are phosphatidylethanolamine, phosphatidylglycerol, and cardiolipin. All phospholipids contain sn-glycerol-3-phosphate esterified with fatty acids at the sn-1 and sn-2 positions. The reaction starts from a glycerone phosphate (dihydroxyacetone phosphate) produced in glycolysis. The glycerone phosphate is transformed into an sn-glycerol 3-phosphate (glycerol 3 phosphate) by NADPH-driven glycerol-3-phosphate dehydrogenase. sn-Glycerol 3-phosphate is transformed to a 1-acyl-sn-glycerol 3-phosphate (lysophosphatidic acid). This can be achieved by an sn-glycerol-3-phosphate acyltransferase that interacts either with a long-chain acyl-CoA or with an acyl-[acp]. The 1-acyl-sn-glycerol 3-phosphate is transformed into a 1,2-diacyl-sn-glycerol 3-phosphate (phosphatidic acid) through a 1-acylglycerol-3-phosphate O-acyltransferase. This compound is then converted into a CPD-diacylglycerol through a CTP phosphatidate cytididyltransferase. CPD-diacylglycerol can be transformed either into an L-1-phosphatidylserine or an L-1-phosphatidylglycerol-phosphate through a phosphatidylserine synthase or a phosphatidylglycerophosphate synthase, respectively. The L-1-phosphatidylserine transforms into L-1-phosphatidylethanolamine through a phosphatidylserine decarboxylase. On the other hand, L-1-phosphatidylglycerol-phosphate gets transformed into an L-1-phosphatidyl-glycerol through a phosphatidylglycerophosphatase. These 2 products combine to produce a cardiolipin and an ethanolamine. The L-1 phosphatidyl-glycerol can also interact with cardiolipin synthase resulting in a glycerol and a cardiolipin.

Pathway: Phospholipid Biosynthesis (SMP0463545)